Lactobacillus rhamnosus strain Lrh47 (Tjmoutinho/Lactobacillus): Alanine, aspartate and glutamate metabolism
Organism: Lacticaseibacillus rhamnosus
12 reactions and 13 genes.
The model file names no subsystems; reactions are grouped by the subsystem or pathway that their identifiers have in BiGG, VMH, KEGG or MetaCyc, so a group may be only a fragment of its pathway.

- H2O + NADP + 4-Oxobutanoate → NADPH + Succinate + 2 H+ in the cytosol. Succinate-semialdehyde:NADP+ oxidoreductase (EC 1.2.1.16, 1.2.1.79), encoded by 47715_._280_._peg_._1853.
- H2O + N-Acetyl-L-aspartate ⇌ Acetate + L-Aspartate in the cytosol. N-Acetyl-L-aspartate amidohydrolase (EC 3.5.1.15), encoded by 47715_._280_._peg_._2877.
- 2-Oxoglutarate + L-Aspartate ⇌ L-Glutamate + Oxaloacetate in the cytosol. L-Aspartate:2-oxoglutarate aminotransferase (EC 2.6.1.1), encoded by 47715_._280_._peg_._2342 or 47715_._280_._peg_._909.
- ATP + NH3 + L-Glutamate → ADP + Phosphate + L-Glutamine + H+ in the cytosol. L-Glutamate:ammonia ligase (ADP-forming) (EC 6.3.1.2), encoded by 47715_._280_._peg_._1999.
- NADP + 2 L-Glutamate ⇌ NADPH + 2-Oxoglutarate + L-Glutamine + H+ in the cytosol. L-Glutamate:NADP+ oxidoreductase (transaminating) (EC 1.4.1.13), encoded by 47715_._280_._peg_._1462 and 47715_._280_._peg_._1463.
- H2O + NADP + L-Glutamate ⇌ NADPH + NH3 + 2-Oxoglutarate + H+ in the cytosol. L-Glutamate:NADP+ oxidoreductase (deaminating) (EC 1.4.1.3, 1.4.1.4), encoded by 47715_._280_._peg_._2604.
- ATP + L-Aspartate + Citrulline ⇌ PPi + AMP + 2 H+ + L-Argininosuccinate in the cytosol. L-Citrulline:L-aspartate ligase (AMP-forming) (EC 6.3.4.5), encoded by 47715_._280_._peg_._2821.
- L-Argininosuccinate ⇌ L-Arginine + Fumarate in the cytosol. 2-(Nomega-L-arginino)succinate arginine-lyase (fumarate-forming) (EC 4.3.2.1), encoded by 47715_._280_._peg_._2820.
- L-Aspartate ⇌ NH3 + Fumarate in the cytosol. L-Aspartate ammonia-lyase (EC 3.5.1.38, 4.3.1.1), encoded by 47715_._280_._peg_._458.
- H2O + NAD + 4-Oxobutanoate → NADH + Succinate + 2 H+ in the cytosol. Succinate-semialdehyde:NAD+ oxidoreductase (EC 1.2.1.16, 1.2.1.24), encoded by 47715_._280_._peg_._1853.
- H2O + 2 ATP + CO2 + NH3 ⇌ 2 ADP + Phosphate + 3 H+ + Carbamoylphosphate in the cytosol. Carbon-dioxide:ammonia ligase (ADP-forming,carbamate-phosphorylating) (EC 6.3.4.16, 6.3.4.16-), encoded by 47715_._280_._peg_._1638.
- H2O + L-Asparagine → NH3 + L-Aspartate in the cytosol. L-Asparagine amidohydrolase (EC 3.5.1.1, 3.5.1.38), encoded by 47715_._280_._peg_._1816.

Genes: 47715_._280_._peg_._1853, 47715_._280_._peg_._2820, 47715_._280_._peg_._2877, 47715_._280_._peg_._1999, 47715_._280_._peg_._1638, 47715_._280_._peg_._2604, 47715_._280_._peg_._2342, 47715_._280_._peg_._909, 47715_._280_._peg_._2821, 47715_._280_._peg_._1462, 47715_._280_._peg_._1463, 47715_._280_._peg_._1816, 47715_._280_._peg_._458